One subsystem of filtered-Reactions.tbl (DriesClose/Validation-PaRMMoSaHN), a genome-scale metabolic model of an organism or community that the file does not name: 3 reactions and 3 genes.

1. ATP:L-aspartate 4-phosphotransferase, EC 2.7.2.4
   ATP + L-Aspartate <=> ADP + 4-Phospho-L-aspartate  (cytosol)
   Genes: MAHDIM_04450

2. L-Aspartate-4-semialdehyde:NADP+ oxidoreductase (phosphorylating), EC 1.2.1.11
   Phosphate + NADP + L-Aspartate4-semialdehyde <=> H+ + NADPH + 4-Phospho-L-aspartate  (cytosol)
   Genes: MAHDIM_09135

3. L-2,4-diaminobutyrate:2-oxoglutarate 4-aminotransferase, EC 2.6.1.76
   L-Glutamate + L-Aspartate4-semialdehyde <=> 2-Oxoglutarate + L-2,4-Diaminobutyrate  (cytosol)
   Genes: MAHDIM_04745

Genes: MAHDIM_04450, MAHDIM_09135, MAHDIM_04745

Subsystem: norspermidine biosynthesis